One subsystem of AGORA2 Lactobacillus paracasei subsp paracasei Lpp226, a genome-scale metabolic model of Lactobacillus paracasei subsp paracasei Lpp226, version 2.01: 10 reactions and 11 genes.
Reactions are grouped by the subsystem they have in other AGORA2 strains.

1. ATP:1D-Myo-Inositol-1, 3, 4, 6-Tetrakisphosphate 5-Phosphotransferase, EC 2.7.1.140
   ATP + myo-inositol 1,3,4,6-tetrakisphosphate(8-) → ADP + H+ + myo-inositol 1,3,4,5,6-pentakisphosphate(10-)  (cytoplasm)
   Genes: LPP226_RS12595 or WP_012491154.1
   Rhea 12720; KEGG R03478

2. Myo-Inositol 1-Phosphatase, EC 3.1.3.25
   H2O + 1D-myo-inositol 1-phosphate(2-) → myo-inositol + phosphate  (cytoplasm)
   Genes: LPP226_RS09930
   Rhea 27673; KEGG R01185; MetaNetX MNXR101570

3. inositol 2 dehydrogenase, EC 1.1.1.18
   myo-inositol + NAD+ → 2-Inosose + H+ + NADH  (cytoplasm)
   Genes: LPP226_RS02185 or WP_016389029.1 or WP_016389028.1
   MetaNetX MNXR3109

4. 2-Inosose dehydratase, EC 4.2.1.44
   2-Inosose → D-2,3-Diketo 4-deoxy-epi-inositol + H2O  (cytoplasm)
   Genes: LPP226_RS02180
   MetaNetX MNXR73960

5. D-2,3-Diketo 4-deoxy-epi-inositol dehydratase, EC 3.7.1
   D-2,3-Diketo 4-deoxy-epi-inositol + H2O → 2-deoxy-5-keto-D-gluconic acid + H+  (cytoplasm)
   Genes: LPP226_RS02195
   MetaNetX MNXR87216

6. 5-deoxy-glucuronate isomerase (EC 5.3.1.-), EC 5.3.1.30
   5-Deoxy glucuronic acid ⇌ 2-deoxy-5-keto-D-gluconic acid  (cytoplasm)
   Genes: WP_016389027.1 or LPP226_RS02205
   MetaNetX MNXR18179

7. 2-Deoxy-5-Keto-D-gluconate kinase, EC 2.7.1.92
   ATP + 2-deoxy-5-keto-D-gluconic acid → ADP + 6-phosphonato-5-dehydro-2-deoxy-D-gluconate(3-) + H+  (cytoplasm)
   Genes: (WP_016389027.1 or LPP226_RS02205) and LPP226_RS02200
   MetaNetX MNXR8291

8. D-2,3-Dikety 4-deoxy-epi-inisitol dehydratase, EC 3.7.1.22
   D-2,3-Diketo 4-deoxy-epi-inositol + H2O → 5-Deoxy glucuronic acid + H+  (cytoplasm)
   Genes: LPP226_RS02195
   MetaNetX MNXR75503

9. Myo-Inositol 3-Phosphatase, EC 3.1.3.25
   H2O + 1D-myo-inositol 3-phosphate(2-) → myo-inositol + phosphate  (cytoplasm)
   Genes: LPP226_RS09930
   Rhea 30742; KEGG R01187; MetaNetX MNXR101574

10. Myo-Inositol 4-Phosphatase, EC 3.1.3.25
   H2O + 1D-myo-inositol 4-phosphate(2-) → myo-inositol + phosphate  (cytoplasm)
   Genes: LPP226_RS09930
   Rhea 30738; KEGG R01186; MetaNetX MNXR101579

Genes: LPP226_RS02180, WP_016389027.1, LPP226_RS02205, LPP226_RS02200, LPP226_RS02195, LPP226_RS12595, WP_012491154.1, LPP226_RS02185, WP_016389029.1, WP_016389028.1, LPP226_RS09930

Subsystem: Inositol phosphate metabolism